16bestgem Ectocarpus sp7: phosphatidylcholine biosynthesis IV
Organism: Ectocarpus
3 reactions and 4 genes.

reaction | equation | compartment | EC | gene rule | PMID
2.1.1.103-RXN: phosphoethanolamine N-methyltransferase | S-adenosyl-L-methionine + O-phosphoethanolamine => S-adenosyl-L-homocysteine + N-methylethanolamine phosphate + H+ | cytosol | - | (Ec_21_003900_1 and Ec_18_000910_1) or (Ec_19_004260_1) or (Ec_01_005600_1) | -
RXN-5642: phosphoethanolamine N-methyltransferase | S-adenosyl-L-methionine + N-methylethanolamine phosphate => H+ + N-dimethylethanolamine phosphate + S-adenosyl-L-homocysteine | cytosol | - | (Ec_19_004260_1) or (Ec_21_003900_1 and Ec_18_000910_1) or (Ec_01_005600_1) | -
RXN4FS-2: phosphatidyl-N-dimethylethanolamine N-methyltransferase | S-adenosyl-L-methionine + a phosphatidyl-N-dimethylethanolamine => a phosphatidylcholine + S-adenosyl-L-homocysteine + H+ | cytosol | - | Ec_21_003900_1 and Ec_18_000910_1 | -